90062.4 (emmamglass/PATHGENN): Lipoic acid metabolism
Organism: Leptospira interrogans serovar Icterohaemorrhagiae
3 reactions and 2 genes.
The model file names no subsystems; reactions are grouped by the subsystem or pathway that their identifiers have in BiGG, VMH, KEGG or MetaCyc, so a group may be only a fragment of its pathway.
The model names genes by KEGG entries, such as lil:LA_1410. These are probably homologs, not this organism's own genes.

reaction | equation | compartment | EC | gene rule | PMID
rxn15699_c: ATP:lipoate adenylyltransferase | (R)-Lipoic acid + ATP => PPi + Lipoyl-AMP | cytosol | 2.7.7.63 | lil:LA_1410 | -
rxn07585_c: rxn07585 | Lipoyl-AMP + Apoprotein <=> AMP + 2 H+ + Protein N6-(lipoyl)lysine | cytosol | 2.7.7.63 | lil:LA_1410 | -
rxn07580_c: octanoyl-[acp]:protein N6-octanoyltransferase | Apoprotein + Octanoyl-ACP <=> Protein N6-(octanoyl)lysine + H+ + ACP | cytosol | 2.3.1.181 | lic:LIC_12072 | -

Genes: lil:LA_1410, lic:LIC_12072